model_aferrooxidans_v4_clone (jcapels/boimmg): Cyanoamino acid metabolism
Organism: an organism or community that the file does not name
4 reactions and 1 gene.

1. L-Asparagine + H2O => L-Aspartate + Ammonia, EC 3.5.5.4, 3.5.1.1, 3.5.1.38
   L-Asparagine + H2O => L-Aspartate + Ammonia  (inside)
   Genes: AFER_RS05470

2. (E)-2-Methylpropanal oxime <=> (Z)-2-Methylpropanal oxime, EC 1.14.14.41
   (E)-2-Methylpropanal oxime <=> (Z)-2-Methylpropanal oxime  (inside)

3. (E)-Phenylacetaldoxime <=> (Z)-Phenylacetaldehyde oxime, EC 1.14.14.44
   (E)-Phenylacetaldoxime <=> (Z)-Phenylacetaldehyde oxime  (inside)

4. (E)-2-Methylbutanal oxime <=> (Z)-2-Methylbutanal oxime, EC 1.14.14.41
   (E)-2-Methylbutanal oxime <=> (Z)-2-Methylbutanal oxime  (inside)